Gut microbiome atlas model msp_0180: Metabolism of xenobiotics by cytochrome P450
Organism: Blautia coccoides == Blautia producta (metagenomic species pangenome msp_0180)
20 reactions.
The model file names no subsystems; reactions are grouped by the subsystem or pathway that their identifiers have in BiGG, VMH, KEGG or MetaCyc, so a group may be only a fragment of its pathway.

- NADP + 1,2-Dihydronaphthalene-1,2-diol → NADPH + H+ + 1,2-Naphthalenediol in the cytosol. 1,2-Dihydronaphthalene-1,2-diol dehydrogenase (EC 1.3.1.20), no gene assigned.
- S-(2,2-Dichloro-1-hydroxy)ethyl glutathione → GSH + 2,2-Dichloroacetaldehyde in the cytosol. 2,2-Dichloroacetaldehyde:glutathione R-transferase (EC 2.5.1.18), no gene assigned.
- GSH + (1R,2S)-Naphthalene epoxide → (1R)-Hydroxy-(2R)-glutathionyl-1,2-dihydronaphthalene in the cytosol. RX:glutathione R-transferase (EC 2.5.1.18), no gene assigned.
- GSH + (1S,2R)-Naphthalene epoxide → (1R)-Glutathionyl-(2R)-hydroxy-1,2-dihydronaphthalene in the cytosol. RX:glutathione R-transferase (EC 2.5.1.18), no gene assigned.
- GSH + (1S,2R)-Naphthalene epoxide → (1S)-Hydroxy-(2S)-glutathionyl-1,2-dihydronaphthalene in the cytosol. RX:glutathione R-transferase (EC 2.5.1.18), no gene assigned.
- GSH + 1-Nitronaphthalene-7,8-oxide → 1-Nitro-7-hydroxy-8-glutathionyl-7,8-dihydronaphthalene in the cytosol. 1-Nitronaphthalene-7,8-oxide:glutathione R-transferase (EC 2.5.1.18), no gene assigned.
- GSH + 1-Nitronaphthalene-7,8-oxide → 1-Nitro-7-glutathionyl-8-hydroxy-7,8-dihydronaphthalene in the cytosol. 1-Nitronaphthalene-7,8-oxide:glutathione R-transferase (EC 2.5.1.18), no gene assigned.
- GSH + 1-Nitronaphthalene-5,6-oxide → 1-Nitro-5-hydroxy-6-glutathionyl-5,6-dihydronaphthalene in the cytosol. 1-Nitronaphthalene-5,6-oxide:glutathione R-transferase (EC 2.5.1.18), no gene assigned.
- GSH + 1-Nitronaphthalene-5,6-oxide → 1-Nitro-5-glutathionyl-6-hydroxy-5,6-dihydronaphthalene in the cytosol. 1-Nitronaphthalene-5,6-oxide:glutathione R-transferase (EC 2.5.1.18), no gene assigned.
- GSH + Bromobenzene-3,4-oxide ⇌ 3,4-Dihydro-3-hydroxy-4-S-glutathionyl bromobenzene in the cytosol. Bromobenzene-3,4-oxide:glutathione R-transferase (EC 2.5.1.18), no gene assigned.
- GSH + Bromobenzene-2,3-oxide ⇌ 2,3-Dihydro-2-S-glutathionyl-3-hydroxy bromobenzene in the cytosol. Bromobenzene-2,3-oxide:glutathione R-transferase (EC 2.5.1.18), no gene assigned.
- GSH + Benzo[a]pyrene-4,5-oxide → 4,5-Dihydro-4-hydroxy-5-S-glutathionyl-benzo[a]pyrene in the cytosol. Benzo[a]pyrene-4,5-oxide:glutathione R-transferase (EC 2.5.1.18), no gene assigned.
- GSH + Benzo[a]pyrene-7,8-diol ⇌ H2O + 7,8-Dihydro-7-hydroxy-8-S-glutathionyl-benzo[a]pyrene in the cytosol. Benzo[a]pyrene-7,8-diol:glutathione R-transferase (EC 2.5.1.18), no gene assigned.
- GSH + 2,2-Dichlorooxirane ⇌ H+ + Cl- + 2-(S-Glutathionyl)acetyl chloride in the cytosol. 1,1-Dichloroethylene epoxide:glutathione R-transferase (EC 2.5.1.18), no gene assigned.
- GSH + Chloroacetyl chloride ⇌ H+ + Cl- + S-(2-Chloroacetyl)glutathione in the cytosol. Chloroacetyl chloride:glutathione R-transferase (EC 2.5.1.18), no gene assigned.
- GSH + TCE ⇌ H+ + Cl- + DCVG in the cytosol. Trichloroethene:glutathione R-transferase (EC 2.5.1.18), no gene assigned.
- GSH + 2-(S-Glutathionyl)acetyl chloride ⇌ H+ + Cl- + 2-(S-Glutathionyl)acetyl glutathione in the cytosol. 2-(S-Glutathionyl)acetyl chloride:glutathione R-transferase (EC 2.5.1.18), no gene assigned.
- GSH + 1,2-Dibromoethane ⇌ H+ + 2 HBr + Glutathione episulfonium ion in the cytosol. 1,2-Dibromoethane:glutathione R-transferase (EC 2.5.1.18), no gene assigned.
- GSH + 2-Bromoacetaldehyde ⇌ H+ + HBr + S-(Formylmethyl)glutathione in the cytosol. 2-Bromoacetaldehyde:glutathione R-transferase (EC 2.5.1.18), no gene assigned.
- NADH + H+ + Chloral hydrate → H2O + NAD + Trichloroethanol in the cytosol. Trichloroethanol:NAD+ oxidoreductase (EC 1.1.1.1), no gene assigned.